One subsystem of Sco (Streptomyces_coelicolor-GEM), a genome-scale metabolic model of Streptomyces coelicolor A3(2): 13 reactions and 30 genes.

reaction | equation | compartment | EC | gene rule | PMID
fumarase | H2O + Fumarate <=> L-Malate | cytoplasm | 4.2.1.2 | SCO5042 or SCO5044 | -
malate dehydrogenase | Nicotinamide adenine dinucleotide + L-Malate <=> H+ + Nicotinamide adenine dinucleotide - reduced + Oxaloacetate | cytoplasm | 1.1.1.37 | SCO4827 | -
citrate synthase | H2O + Acetyl-CoA + Oxaloacetate => Coenzyme A + H+ + Citrate | cytoplasm | 2.3.3.1 | SCO2736 or SCO4388 or SCO5832 | -
aconitase (half-reaction A, Citrate hydro-lyase) | Citrate <=> H2O + cis-Aconitate | cytoplasm | 4.2.1.3 | SCO5999 | -
aconitase (half-reaction B, Isocitrate hydro-lyase) | H2O + cis-Aconitate <=> Isocitrate | cytoplasm | 4.2.1.3 | SCO5999 | -
isocitrate dehydrogenase (NADP) | Nicotinamide adenine dinucleotide phosphate + Isocitrate <=> Nicotinamide adenine dinucleotide phosphate - reduced + CO2 + 2-Oxoglutarate | cytoplasm | 1.1.1.42 | SCO7000 | -
2-Oxogluterate dehydrogenase | Coenzyme A + Nicotinamide adenine dinucleotide + 2-Oxoglutarate => Nicotinamide adenine dinucleotide - reduced + CO2 + Succinyl-CoA | cytoplasm | 1.2.1.52, 1.2.4.2, 1.8.1.4 | (SCO5281 and SCO2181 and SCO0884) or (SCO5281 and SCO2181 and SCO2180) or (SCO5281 and SCO2181 and SCO4919) or (SCO5281 and SCO7123 and SCO0884) or (SCO5281 and SCO7123 and SCO2180) or (SCO5281 and SCO7123 and SCO4919) | -
succinyl-CoA synthetase (ADP-forming) | Coenzyme A + ATP + Succinate <=> Succinyl-CoA + ADP + Phosphate | cytoplasm | 6.2.1.5 | (SCO4808 and SCO4809) or (SCO6585 and SCO6586) | -
succinyl CoA:L-malate CoA transferase | Succinyl-CoA + L-Malate <=> Succinate + (S)-malyl-CoA | cytoplasm | 2.8.3.22 | SCO2032 | -
2-Oxogluterate dehydrogenase (NADP via ferredoxin) | Coenzyme A + Nicotinamide adenine dinucleotide phosphate + 2-Oxoglutarate => Nicotinamide adenine dinucleotide phosphate - reduced + CO2 + Succinyl-CoA | cytoplasm | - | (SCO4594 and SCO4595 and SCO0681) or (SCO6269 and SCO6270 and SCO0681) | -
Citrate lyase | Citrate => Oxaloacetate + Acetate | cytoplasm | 4.1.3.6 | SCO2033 or SCO6471 | -
carbonate dehydratase;beta-carbonic anhydrase | H+ + Bicarbonate <=> H2O + CO2 | cytoplasm | 4.2.1.1 | SCO3562 or SCO6055 | 2433278
3-hydroxypropionyl-CoA dehydratase;D-specific acryloyl-CoA hydratase | 3-hydroxypropanoyl-CoA <=> H2O + acryloyl-CoA | cytoplasm | 4.2.1.116 | SCO6748 or SCO0364 | -

Subsystem: Citric Acid Cycle